AGORA2 Enterococcus faecium EnGen0314: Inositol phosphate metabolism
Organism: Enterococcus faecium EnGen0314
5 reactions and 3 genes.

1. ATP:1D-Myo-Inositol-1, 3, 4, 6-Tetrakisphosphate 5-Phosphotransferase, EC 2.7.1.140
   ATP + myo-inositol 1,3,4,6-tetrakisphosphate(8-) -> ADP + H+ + myo-inositol 1,3,4,5,6-pentakisphosphate(10-)  (cytosol)
   Genes: UKE_RS05375

2. Myo-Inositol 1-Phosphatase, EC 3.1.3.25
   H2O + 1D-myo-inositol 1-phosphate(2-) -> myo-inositol + phosphate  (cytosol)
   Genes: UKE_RS14085

3. Myo-Inositol 3-Phosphatase, EC 3.1.3.25
   H2O + 1D-myo-inositol 3-phosphate(2-) -> myo-inositol + phosphate  (cytosol)
   Genes: UKE_RS14085

4. Myo-Inositol 4-Phosphatase, EC 3.1.3.25
   H2O + 1D-myo-inositol 4-phosphate(2-) -> myo-inositol + phosphate  (cytosol)
   Genes: UKE_RS14085

5. ATP:1-phosphatidyl-1D-myo-inositol-4-phosphate 5-phosphotransferase
   ATP + 1-phosphatidyl-1D-myo-inositol 4-phosphate(3-) <-> ADP + H+ + phosphatidylinositol 4,5-bisphosphate  (cytosol)
   Genes: E6A31_RS07445 [WP_002289138.1]